bg11-EX_photon_e:706.676-1_a_sunrise_30Context_Model (extrevaro/e-merlin): Glycerophospholipid metabolism
Organism: an organism or community that the file does not name
25 reactions and 7 genes.
The model file names no subsystems; reactions are grouped by the subsystem or pathway that their identifiers have in BiGG, VMH, KEGG or MetaCyc, so a group may be only a fragment of its pathway.

1. Glycerol 3 phosphate dehydrogenase  NAD, EC 1.1.1.8, 1.1.1.94
   H+ + NADH + Dihydroxyacetone phosphate <-> NAD+ + Glycerol 3-phosphate  (cytosol)
   Genes: SGL_RS04330

2. Glycerol-3-phosphate acyltransferase (C16:0), EC 2.3.1.15
   Palmitoyl-ACP (n-C16:0ACP) + Glycerol 3-phosphate -> Acyl carrier protein + 1-hexadecanoyl-sn-glycerol 3-phosphate  (cytosol)
   Genes: SGL_RS04070 or SGL_RS09225

3. 1-hexadecanoyl-sn-glycerol 3-phosphate O-acyltransferase (n-C16:0), EC 2.3.1.51
   Palmitoyl-ACP (n-C16:0ACP) + 1-hexadecanoyl-sn-glycerol 3-phosphate -> Acyl carrier protein + 1,2-dihexadecanoyl-sn-glycerol 3-phosphate  (cytosol)
   Genes: SGL_RS12400

4. CDP-diacylglycerol synthetase (n-C16:0), EC 2.7.7.41
   H+ + 1,2-dihexadecanoyl-sn-glycerol 3-phosphate + CTP C9H12N3O14P3 -> Diphosphate + CDP-1,2-dihexadecanoylglycerol  (cytosol)
   Genes: SGL_RS07110

5. Phosphatidylglycerol synthase (n-C16:0), EC 2.7.8.5
   CDP-1,2-dihexadecanoylglycerol + Glycerol 3-phosphate -> H+ + CMP C9H12N3O8P + Phosphatidylglycerophosphate (dihexadecanoyl, n-C16:0)  (cytosol)
   Genes: SGL_RS11680

6. Phosphatidylglycerol phosphate phosphatase (n-C16:0), EC 3.1.3.27
   H2O + Phosphatidylglycerophosphate (dihexadecanoyl, n-C16:0) -> Phosphate + Phosphatidylglycerol (dihexadecanoyl, n-C16:0)  (cytosol)

7. Phosphatidate phosphatase (n-C16:0), EC 3.1.3.4
   H2O + 1,2-dihexadecanoyl-sn-glycerol 3-phosphate -> Phosphate + 1,2-Diacyl-sn-glycerol (dihexadecanoyl, n-C16:0)  (cytosol)
   Genes: SGL_RS14980

8. Glycerol-3-phosphate acyltransferase (C16:1), EC 2.3.1.15
   Cis-hexadec-9-enoyl-[acyl-carrier protein] (n-C16:1) + Glycerol 3-phosphate -> Acyl carrier protein + 1-hexadec-9-enoyl-sn-glycerol 3-phosphate  (cytosol)
   Genes: SGL_RS04070 or SGL_RS09225

9. 1-hexadec-7-enoyl-sn-glycerol 3-phosphate O-acyltransferase (n-C16:1), EC 2.3.1.51
   Cis-hexadec-9-enoyl-[acyl-carrier protein] (n-C16:1) + 1-hexadec-9-enoyl-sn-glycerol 3-phosphate -> Acyl carrier protein + 1,2-dihexadec-9-enoyl-sn-glycerol 3-phosphate  (cytosol)
   Genes: SGL_RS12400

10. CDP-diacylglycerol synthetase (n-C16:1), EC 2.7.7.41
   H+ + 1,2-dihexadec-9-enoyl-sn-glycerol 3-phosphate + CTP C9H12N3O14P3 -> Diphosphate + CDP-1,2-dihexadec-9-enoylglycerol  (cytosol)
   Genes: SGL_RS07110

11. Phosphatidylglycerol synthase (n-C16:1), EC 2.7.8.5
   CDP-1,2-dihexadec-9-enoylglycerol + Glycerol 3-phosphate -> H+ + CMP C9H12N3O8P + Phosphatidylglycerophosphate (dihexadec-9-enoyl, n-C16:1)  (cytosol)
   Genes: SGL_RS11680

12. Phosphatidylglycerol phosphate phosphatase (n-C16:1), EC 3.1.3.27
   H2O + Phosphatidylglycerophosphate (dihexadec-9-enoyl, n-C16:1) -> Phosphate + Phosphatidylglycerol (dihexadec-9-enoyl, n-C16:1)  (cytosol)

13. Phosphatidate phosphatase (n-C16:1)
   H2O + 1,2-dihexadec-9-enoyl-sn-glycerol 3-phosphate -> Phosphate + 1,2-Diacyl-sn-glycerol (dihexadec-9-enoyl, n-C16:1)  (cytosol)
   Genes: SGL_RS14980

14. Glycerol-3-phosphate acyltransferase (C18:0), EC 2.3.1.15
   Octadecanoyl-ACP (n-C18:0ACP) + Glycerol 3-phosphate -> Acyl carrier protein + 1-octadecanoyl-sn-glycerol 3-phosphate  (cytosol)
   Genes: SGL_RS04070 or SGL_RS09225

15. 1-octadecanoyl-sn-glycerol 3-phosphate O-acyltransferase (n-C18:0), EC 2.3.1.51
   1-octadecanoyl-sn-glycerol 3-phosphate + Octadecanoyl-ACP (n-C18:0ACP) -> Acyl carrier protein + 1,2-dioctadecanoyl-sn-glycerol 3-phosphate  (cytosol)
   Genes: SGL_RS12400

16. CDP-diacylglycerol synthetase (n-C18:0), EC 2.7.7.41
   H+ + 1,2-dioctadecanoyl-sn-glycerol 3-phosphate + CTP C9H12N3O14P3 -> Diphosphate + CDP-1,2-dioctadecanoylglycerol  (cytosol)
   Genes: SGL_RS07110

17. Phosphatidylglycerol synthase (n-C18:0), EC 2.7.8.5
   CDP-1,2-dioctadecanoylglycerol + Glycerol 3-phosphate -> H+ + CMP C9H12N3O8P + Phosphatidylglycerophosphate (dioctadecanoyl, n-C18:0)  (cytosol)
   Genes: SGL_RS11680

18. Phosphatidylglycerol phosphate phosphatase (n-C18:0), EC 3.1.3.27
   H2O + Phosphatidylglycerophosphate (dioctadecanoyl, n-C18:0) -> Phosphate + Phosphatidylglycerol (dioctadecanoyl, n-C18:0)  (cytosol)

19. Phosphatidate phosphatase (n-C18:0)
   H2O + 1,2-dioctadecanoyl-sn-glycerol 3-phosphate -> Phosphate + 1,2-Diacyl-sn-glycerol (dioctadecanoyl, n-C18:0)  (cytosol)
   Genes: SGL_RS14980

20. Glycerol-3-phosphate acyltransferase (C18:1), EC 2.3.1.15
   Cis-octadec-11-enoyl-[acyl-carrier protein] (n-C18:1) + Glycerol 3-phosphate -> Acyl carrier protein + 1-octadec-11-enoyl-sn-glycerol 3-phosphate  (cytosol)
   Genes: SGL_RS04070 or SGL_RS09225

21. 1-octadec-7-enoyl-sn-glycerol 3-phosphate O-acyltransferase (n-C18:1), EC 2.3.1.51
   1-octadec-11-enoyl-sn-glycerol 3-phosphate + Cis-octadec-11-enoyl-[acyl-carrier protein] (n-C18:1) -> Acyl carrier protein + 1,2-dioctadec-11-enoyl-sn-glycerol 3-phosphate  (cytosol)
   Genes: SGL_RS12400

22. CDP-diacylglycerol synthetase (n-C18:1), EC 2.7.7.41
   H+ + 1,2-dioctadec-11-enoyl-sn-glycerol 3-phosphate + CTP C9H12N3O14P3 -> Diphosphate + CDP-1,2-dioctadec-11-enoylglycerol  (cytosol)
   Genes: SGL_RS07110

23. Phosphatidylglycerol synthase (n-C18:1), EC 2.7.8.5
   CDP-1,2-dioctadec-11-enoylglycerol + Glycerol 3-phosphate -> H+ + CMP C9H12N3O8P + Phosphatidylglycerophosphate (dioctadec-11-enoyl, n-C18:1)  (cytosol)
   Genes: SGL_RS11680

24. Phosphatidylglycerol phosphate phosphatase (n-C18:1), EC 3.1.3.27
   H2O + Phosphatidylglycerophosphate (dioctadec-11-enoyl, n-C18:1) -> Phosphate + Phosphatidylglycerol (dioctadec-11-enoyl, n-C18:1)  (cytosol)

25. Phosphatidate phosphatase (n-C18:1)
   H2O + 1,2-dioctadec-11-enoyl-sn-glycerol 3-phosphate -> Phosphate + 1,2-Diacyl-sn-glycerol (dioctadec-11-enoyl, n-C18:1)  (cytosol)
   Genes: SGL_RS14980

Genes: SGL_RS12400, SGL_RS04070, SGL_RS09225, SGL_RS07110, SGL_RS04330, SGL_RS14980, SGL_RS11680